Ubiquinone and other terpenoid-quinone biosynthesis in Klebsiella pneumoniae UHKPC40
Subsystem of AGORA2 Klebsiella pneumoniae UHKPC40, a genome-scale metabolic model of Klebsiella pneumoniae UHKPC40, version 2.01. It holds 23 reactions and 16 genes.
Reactions are grouped by the subsystem they have in other AGORA2 strains.

reaction | equation | compartment | EC | gene rule | PMID
oxidoreductase | 2-Octaprenyl-3-methyl-6-methoxy-1,4-benzoquinone + NADPH + O2 -> H2O + NADP+ + 2-Octaprenyl-3-methyl-5-hydroxy-6-methoxy-1,4-benzoquinone | cytoplasm | 1.14.13.- | 1284787.3.987_16.peg | -
3-demethylubiquinone-9 3-o-methyltransferase | S-Adenosyl-L-methionine + 2-Octaprenyl-3-methyl-5-hydroxy-6-methoxy-1,4-benzoquinone <-> S-Adenosyl-L-homocysteine + Ubiquinone-8 | cytoplasm | 2.1.1.64 | 1284787.3.1206_11.peg or 1284787.3.1206_11.peg | -
S-adenosylmethione:2-demthylmenaquinone methyltransferase (menaquinone 8) | 2-Demethylmenaquinone 8 + S-Adenosyl-L-methionine <-> S-Adenosyl-L-homocysteine + H+ + Menaquinone 8 | cytoplasm | - | 1284787.3.3759.peg | -
S-adenosylmethione:2-demthylmenaquinole methyltransferase (menaquinone 8) | 2-Demethylmenaquinol 8 + S-Adenosyl-L-methionine -> S-Adenosyl-L-homocysteine + H+ + Menaquinol 8 | cytoplasm | 2.1.1.163 | - | -
Chorismate pyruvate lyase | chorismate -> 4-hydroxybenzoate + Pyruvate | cytoplasm | 4.1.3.40 | 1284787.3.384_1.peg | -
Hydroxybenzoate octaprenyltransferase | 4-hydroxybenzoate + all-trans-Octaprenyl diphosphate -> 3-Octaprenyl-4-hydroxybenzoate + Diphosphate | cytoplasm | 2.5.1.39 | 1284787.3.385_4.peg | -
Octaprenyl-hydroxybenzoate decarboxylase | 3-Octaprenyl-4-hydroxybenzoate + H+ -> 2-Octaprenylphenol + CO2 | cytoplasm | 4.1.1.- | 1284787.3.3637_6.peg | -
2-Octaprenylphenol hydroxylase (anaerobic) | 2-Octaprenylphenol + 2 ATP + 3 H2O + NAD+ -> 2-Octaprenyl-6-hydroxyphenol + 2 ADP + 3 H+ + NADH + 2 phosphate | cytoplasm | - | - | -
2-octaprenyl-6-hydroxyphenol methylase | 2-Octaprenyl-6-hydroxyphenol + S-Adenosyl-L-methionine -> 2-Octaprenyl-6-methoxyphenol + S-Adenosyl-L-homocysteine + H+ | cytoplasm | 2.1.1.222, 2.1.1.64 | 1284787.3.1206_11.peg or 1284787.3.1206_11.peg | -
2-octaprenyl-6-methoxyphenol hydroxylase | 2-Octaprenyl-6-methoxyphenol + O2 -> 2-Octaprenyl-6-methoxy-1,4-benzoquinone + H2O | cytoplasm | 1.14.13.- | 1284787.3.1667.peg | -
2-octaprenyl-6-methoxyphenol hydroxylase (anaerobic) | 2-Octaprenyl-6-methoxyphenol + 2 ATP + 3 H2O + NAD+ -> 2-Octaprenyl-6-methoxy-1,4-benzoquinol + 2 ADP + 3 H+ + NADH + 2 phosphate | cytoplasm | 1.14.13.- | - | -
2-Octaprenyl-6-methoxy-benzoquinol methylase | 2-Octaprenyl-6-methoxy-1,4-benzoquinol + S-Adenosyl-L-methionine -> 2-Octaprenyl-3-methyl-6-methoxy- 1,4-benzoquinol + S-Adenosyl-L-homocysteine + H+ | cytoplasm | 2.1.1.201 | - | -
2-Octaprenyl-3-methyl-6-methoxy-1,4-benzoquinol hydroxylase (anaerobic) | 2-Octaprenyl-3-methyl-6-methoxy- 1,4-benzoquinol + 2 ATP + 3 H2O + NAD+ -> 2-Octaprenyl-3-methyl-5-hydroxy-6-methoxy-1,4-benzoquinol + 2 ADP + 3 H+ + NADH + 2 phosphate | cytoplasm | 1.14.13.- | - | -
3-Dimethylubiquinonol 3-methyltransferase | 2-Octaprenyl-3-methyl-5-hydroxy-6-methoxy-1,4-benzoquinol + S-Adenosyl-L-methionine -> S-Adenosyl-L-homocysteine + H+ + Ubiquinol-8 | cytoplasm | 2.1.1.64 | - | -
isochorismate synthase | chorismate <-> Isochorismate | cytoplasm | 5.4.99.6 | 1284787.3.292.peg | -
2-succinyl-5-enolpyruvyl-6-hydroxy-3-cyclohexene-1-carboxylic-acid synthase | 2-Oxoglutarate + H+ + Isochorismate -> 2-Succinyl-5-enolpyruvyl-6-hydroxy-3-cyclohexene-1-carboxylate + CO2 | cytoplasm | 2.2.1.9 | 1284787.3.291.peg | -
2-succinyl-6-hydroxy-2,4-cyclohexadiene-1-carboxylate synthase | 2-Succinyl-5-enolpyruvyl-6-hydroxy-3-cyclohexene-1-carboxylate -> 2-Succinyl-6-hydroxy-2,4-cyclohexadiene-1-carboxylate + Pyruvate | cytoplasm | 4.2.99.20 | 1284787.3.290.peg | -
O-succinylbenzoate-CoA synthase | 2-Succinyl-6-hydroxy-2,4-cyclohexadiene-1-carboxylate -> H2O + o-Succinylbenzoate | cytoplasm | 4.2.1.- | 1284787.3.288.peg | -
o-succinylbenzoate-CoA ligase | ATP + CoA + o-Succinylbenzoate -> AMP + Diphosphate + O-Succinylbenzoyl-CoA | cytoplasm | 6.2.1.26 | 1284787.3.287.peg | -
1,4-dihydroxy-2-naphthoyl-CoA synthase | H+ + O-Succinylbenzoyl-CoA -> 1,4-Dihydroxy-2-naphthoyl-CoA + H2O | cytoplasm | - | HK46_RS25155 | -
1,4-dihydroxy-2-naphthoyl-CoA hydrolase | 1,4-Dihydroxy-2-naphthoyl-CoA + H2O -> CoA + 1,4-Dihydroxy-2-naphthoate + H+ | cytoplasm | - | 1284787.3.3490.peg | -
1,4-dihydroxy-2-naphthoate octaprenyltransferase | 1,4-Dihydroxy-2-naphthoate + all-trans-Octaprenyl diphosphate -> 2-Demethylmenaquinone 8 + CO2 + H+ + Diphosphate | cytoplasm | - | 1284787.3.1168.peg | -
naphthoate synthase | O-Succinylbenzoyl-CoA -> CoA + 1,4-Dihydroxy-2-naphthoate | cytoplasm | 4.1.3.36 | 1284787.3.289.peg | -

Genes: 1284787.3.987_16.peg, 1284787.3.1667.peg, 1284787.3.3759.peg, 1284787.3.384_1.peg, 1284787.3.1168.peg, HK46_RS25155, 1284787.3.1206_11.peg, 1284787.3.385_4.peg, 1284787.3.292.peg, 1284787.3.3490.peg, 1284787.3.289.peg, 1284787.3.3637_6.peg, 1284787.3.291.peg, 1284787.3.290.peg, 1284787.3.287.peg, 1284787.3.288.peg